Cardiolipin Biosynthesis CL(10:0/18:1(11Z)/18:1(9Z)/18:1(11Z)) (SMP0004906, PW005704)

Organism: Saccharomyces cerevisiae
Category: Metabolite Pathway / Metabolic

Description
The biosynthesis of cardiolipin (CL) begins in the endoplasmic reticulum. Glycerone phosphate interacts with an NADPH resulting in the release of NADP and glycerol 3-phosphate. Glycerol 3-phosphate reacts with glycerol-3-phosphate O-acyltransferase resulting in the release of 1-acyl-sn-glycerol 3-phosphate (lysophosphatidic acid or LysoPA). The resulting compound reacts with an acyl-CoA via lysophosphatidate acyltransferase, resulting in the release of a phosphatidic acid (PA or 1,2-diacyl-sn-glycerol 3-phosphate). Phosphatidic acid is transported to the mitochondrial outer membrane. Once in, it gets transported into the mitochondrial inner membrane. The phosphatidic acid reacts with cytidine triphosphate through a phosphatidate cytidyltransferase resulting in the release of a CDP-diacylglycerol (CDP-DG). The resulting compound reacts with a glycerol 3-phosphate through a CDP-diacylglycerol-glycerol-3-phosphate 3-phosphatidyltransferase resulting in the release of cytidine monophosphate and phosphatidylglycerophosphate (PGP). PGP reacts with phosphatidylglycerophosphatase GEP4 resulting in the release of phosphatidylglycerol (PG). PG reacts with a CDP-DG through a cardiolipin synthase resulting in the release of CL and cytidine monophosphate. Cardiolipin remodelling begins with the removal of an acyl chain to form 1-monolysocardiolipin (1-MLCL) via the lipase Cld1p. This is followed by the enzyme Taz1p transferring an acyl chain from a phospholipid (e.g. phosphatidylcholine) to reform cardiolipin.

Reactions
1. Hydrogen Ion + Glycerone phosphate + NADPH => NADP + Glycerol 3-phosphate
2. (2E)-Hexadecenoyl-CoA + Glycerol 3-phosphate => Coenzyme A + 1-palmitoylglycerol 3-phosphate; catalysed by Glycerol-3-phosphate O-acyltransferase (GPT2, SCT1)
3. Palmityl-CoA + 1-palmitoylglycerol 3-phosphate => Coenzyme A + PA(10:0/18:1(11Z)); catalysed by oleoyl-CoA: lysophosphatidate acyltransferase (LOA1, ALE1, TGL4, SLC1, TGL5)
4. Transport: PA(10:0/18:1(11Z)) [Mitochondrial Outer Membrane] => PA(10:0/18:1(11Z)) [Inner Membrane]; transporter: Ups1/Mdm35p heterodimer (UPS1, MDM35)
5. Transport: PA(10:0/18:1(11Z)) [Endoplasmic Reticulum] => PA(10:0/18:1(11Z)) [Mitochondrial Outer Membrane]; transporter: ERMES COMPLEX (MMM1, MDM12, MDM10, MDM34)
6. Cytidine triphosphate + Hydrogen Ion + PA(10:0/18:1(11Z)) => Pyrophosphate + CDP-DG(10:0/18:1(11Z)); catalysed by Phosphatidate cytidylyltransferase (CDS1, TAM41); EC 2.7.7.41
7. CDP-DG(10:0/18:1(11Z)) + Glycerol 3-phosphate => Cytidine monophosphate + PGP(16:0/16:0) + Hydrogen Ion; catalysed by CDP-diacylglycerol--glycerol-3-phosphate 3-phosphatidyltransferase (PGS1); EC 2.7.8.5
8. Water + PGP(16:0/16:0) => PG(16:0/16:0) + Phosphate; catalysed by Phosphatidylglycerophosphatase GEP4, mitochondrial (GEP4); EC 3.1.3.27
9. CDP-DG(18:1(9Z)/18:1(11Z)) + PG(16:0/16:0) => Cytidine monophosphate + CL(10:0/18:1(11Z)/18:1(9Z)/18:1(11Z)) + Hydrogen Ion; catalysed by Cardiolipin synthase (CMP-forming) (CRD1); EC 2.7.8.41
10. CL(10:0/18:1(11Z)/18:1(9Z)/18:1(11Z)) => CL(10:0/18:1(11Z)/18:1(9Z)/18:1(11Z)) (the change is not specified)
11. CL(10:0/18:1(11Z)/18:1(9Z)/18:1(11Z)) => 1-MLCL(0:0/16:0/16:0/16:0); catalysed by lipase Cldp1 (CENPK1137D_3078)
12. 1-MLCL(0:0/16:0/16:0/16:0) => 2-MLCL(16:0/16:0/16:0/0:0)
13. 2-MLCL(16:0/16:0/16:0/0:0) => 2-MLCL(16:0/16:0/16:0/0:0) (the change is not specified)
14. 2-MLCL(16:0/16:0/16:0/0:0) => CL(10:0/18:1(11Z)/18:1(9Z)/18:1(11Z)); catalysed by transacylase Taz1p (CENPK1137D_1833)

Proteins
Glycerol-3-phosphate O-acyltransferase 2 (GPT2, P36148); Glycerol-3-phosphate O-acyltransferase 1 (SCT1, P32784); acyl-CoA:lyso-phospholipid acyltransferase (ALE1, Q08548); Probable 1-acyl-sn-glycerol-3-phosphate acyltransferase (SLC1, P33333); Lipase 4 (TGL4, P36165); Lysophosphatidic acid:oleoyl-CoA acyltransferase 1 (LOA1, Q06508); Lipase 5 (TGL5, Q12043); CDP-diacylglycerol--glycerol-3-phosphate 3-phosphatidyltransferase (PGS1, P25578); Phosphatidate cytidylyltransferase, mitochondrial (TAM41, P53230); Phosphatidylglycerophosphatase GEP4, mitochondrial (GEP4, P38812); Protein UPS1, mitochondrial (UPS1, Q05776); Mitochondrial distribution and morphology protein 34 (MDM34, P53083); Phosphatidate cytidylyltransferase (CDS1, P38221); Mitochondrial distribution and morphology protein 35 (MDM35, O60200); Maintenance of mitochondrial morphology protein 1 (MMM1, P41800); Mitochondrial distribution and morphology protein 10 (MDM10, P18409); Mitochondrial distribution and morphology protein 12 (MDM12, Q92328); Cardiolipin synthase (CMP-forming) (CRD1, Q07560); lipase Cldp1 (CENPK1137D_3078, N1P9W4); transacylase Taz1p (CENPK1137D_1833, N1NWI7)

Metabolites
(2E)-Hexadecenoyl-CoA; 1-MLCL(0:0/16:0/16:0/16:0); 1-palmitoylglycerol 3-phosphate; 2-MLCL(16:0/16:0/16:0/0:0); CDP-DG(10:0/18:1(11Z)); CDP-DG(18:1(9Z)/18:1(11Z)); CL(10:0/18:1(11Z)/18:1(9Z)/18:1(11Z)); Coenzyme A; Cytidine monophosphate; Cytidine triphosphate; Glycerol 3-phosphate; Glycerone phosphate; Hydrogen Ion; NADP; NADPH; PA(10:0/18:1(11Z)); PG(16:0/16:0); PGP(16:0/16:0); Palmityl-CoA; Phosphate; Pyrophosphate; Water

References
PMID 8196651, PMID 7961476, PMID 15210723, PMID 7476212, PMID 8789261, PMID 9169874, PMID 11544256, PMID 8196765, PMID 24374639, PMID 7608137, PMID 1332308, PMID 8972579, PMID 8203164